One subsystem of Lactobacillus salivarius strain gul1 (Tjmoutinho/Lactobacillus), a genome-scale metabolic model of Ligilactobacillus salivarius: 14 reactions and 11 genes.
The model file names no subsystems; reactions are grouped by the subsystem or pathway that their identifiers have in BiGG, VMH, KEGG or MetaCyc, so a group may be only a fragment of its pathway.

- ATP + L-Glutamate ⇌ ADP + L-Glutamyl 5-phosphate in the cytosol. ATP:L-glutamate 5-phosphotransferase (EC 2.7.2.11), encoded by 1624__SBML_DOT9SBML_DOT__peg_._426.
- NADPH + H+ + L-Glutamyl 5-phosphate → NADP + Phosphate + L-Glutamate5-semialdehyde in the cytosol. L-glutamate-5-semialdehyde:NADP+ 5-oxidoreductase (phosphorylating) (EC 1.2.1.41), encoded by 1624__SBML_DOT9SBML_DOT__peg_._425.
- L-Glutamate5-semialdehyde → H2O + H+ + 1-Pyrroline-5-carboxylate in the cytosol. L-glutamate 5-semialdehyde dehydratase (spontaneous), no gene assigned.
- NADP + L-Proline ⇌ NADPH + 2 H+ + 1-Pyrroline-5-carboxylate in the cytosol. L-Proline:NADP+ 5-oxidoreductase (EC 1.5.1.2), encoded by 1624__SBML_DOT9SBML_DOT__peg_._1987.
- NAD + L-Proline ⇌ NADH + 2 H+ + 1-Pyrroline-5-carboxylate in the cytosol. L-Proline:NAD+ 5-oxidoreductase (EC 1.5.1.2), encoded by 1624__SBML_DOT9SBML_DOT__peg_._1987.
- L-Glutamate + L-Glutamate5-semialdehyde → 2-Oxoglutarate + Ornithine in the cytosol. L-Ornithine:2-oxo-acid aminotransferase (EC 2.6.1.13), no gene assigned.
- Ornithine + H+ → CO2 + Putrescine in the cytosol. L-ornithine carboxy-lyase (putrescine-forming) (EC 4.1.1.17), encoded by 1624__SBML_DOT9SBML_DOT__peg_._961 or 1624__SBML_DOT9SBML_DOT__peg_._1743.
- Ornithine → NH3 + L-Proline in the cytosol. L-ornithine ammonia-lyase (cyclizing; L-proline-forming) (EC 4.3.1.12), encoded by 1624__SBML_DOT9SBML_DOT__peg_._86.
- L-Arginine + GABA ⇌ Ornithine + 4-Guanidinobutanoate in the cytosol. L-Arginine:4-aminobutanoate amidinotransferase (EC 2.1.4.1), encoded by 1624__SBML_DOT9SBML_DOT__peg_._802 or 1624__SBML_DOT9SBML_DOT__peg_._853.
- H2O + NADP + gamma-glutamyl-gamma-butyraldehyde → NADPH + 2 H+ + gamma-Glutamyl-GABA in the cytosol. gamma-glutamyl-gamma aminobutyric acid dehydrogenase (EC 1.2.1.-), encoded by 1624__SBML_DOT9SBML_DOT__peg_._1157.
- H2O + 4-Guanidinobutanamide → NH3 + 4-Guanidinobutanoate in the cytosol. 4-Guanidinobutanamide amidohydrolase (EC 3.5.1.4), encoded by 1624__SBML_DOT9SBML_DOT__peg_._833.
- Carbamoylphosphate + N-Acetylornithine → Phosphate + H+ + N-Acetyl-L-citrulline in the cytosol. carbamoyl-phosphate:N2-acetyl-L-ornithine carbamoyltransferase (EC 2.1.3.9), encoded by 1624__SBML_DOT9SBML_DOT__peg_._852.
- H2O + NAD + 4-Aminobutanal → NADH + 2 H+ + GABA in the cytosol. 4-aminobutanal:NAD+ 1-oxidoreductase (EC 1.2.1.-, 1.2.1.19, 1.2.1.3), encoded by 1624__SBML_DOT9SBML_DOT__peg_._1157.
- H2O + NAD + gamma-glutamyl-gamma-butyraldehyde → NADH + 2 H+ + gamma-Glutamyl-GABA in the cytosol. rxn05126 (EC 1.2.1.-), encoded by 1624__SBML_DOT9SBML_DOT__peg_._1157.

Subsystem: Arginine and proline metabolism